# De Novo Triacylglycerol Biosynthesis TG(22:0/a-13:0/12:0) (PW163040)

Organism: Bos taurus
Category: Metabolic
Propagated by homology from PW037237

## Summary
A triglyceride (TG, triacylglycerol, TAG, or triacylglyceride) is an ester derived from glycerol and three fatty acids. Triglycerides are the main constituents of body fat in humans and other animals, as well as vegetable fat. They are also present in the blood to enable the bidirectional transference of adipose fat and blood glucose from the liver, and are a major component of human skin oils. (Wikipedia) De novo biosynthesis of triglycerides is also known as the phosphatidic acid pathway, and it is mainly associated with the liver and adipose tissue. All membrane-localized enzymes are coloured dark green in the image. First, dihydroxyacetone phosphate (or glycerone phosphate) from glycolysis is used by the cytosolic enzyme glycerol-3-phosphate dehydrogenase [NAD(+)] to synthesize sn-glycerol 3-phosphate. Second, the mitochondrial outer membrane enzyme glycerol-3-phosphate acyltransferase esterifies an acyl-group to the sn-1 position of sn-glycerol 3-phosphate to form 1-acyl-sn-glycerol 3-phosphate (lysophosphatidic acid or LPA). The next three steps are localized to the endoplasmic reticulum membrane. The enzyme 1-acyl-sn-glycerol-3-phosphate acyltransferase converts LPA into phosphatidic acid (1,2-diacyl-sn-glycerol 3-phosphate) by esterifying an acyl-group to the sn-2 position of the glycerol backbone. Next, magnesium-dependent phosphatidate phosphatase catalyzes the conversion of phosphatidic acid into diacylglycerol. Last, the enzyme diacylglycerol O-acyltransferase synthesizes triacylglycerol from diacylglycerol and a fatty acyl-CoA.

## Reactions among these elements
1. Dihydroxyacetone phosphate + NADH => Glycerol 3-phosphate + NAD; catalysed by Glycerol-3-phosphate dehydrogenase [NAD(+)], cytoplasmic (GPD1)
2. Docosanoyl-CoA + Glycerol 3-phosphate => Coenzyme A + LysoPA(22:0/0:0); catalysed by Glycerol-3-phosphate acyltransferase (GNPAT)
3. LysoPA(22:0/0:0) + Anteisotridecanoyl-CoA => Coenzyme A + PA(22:0/a-13:0); catalysed by 1-Acyl-sn-glycerol-3-phosphate acyltransferase (AGPAT1)
4. PA(22:0/a-13:0) + Water => DG(22:0/a-13:0/0:0) + Phosphate; catalysed by Phosphatidate phosphatase
5. DG(22:0/a-13:0/0:0) + Lauroyl-CoA => TG(22:0/a-13:0/12:0) + Coenzyme A; catalysed by Diacylglycerol O-acyltransferase

## Proteins
Glycerol-3-phosphate dehydrogenase [NAD(+)], cytoplasmic (GPD1, Q5EA88)

## Metabolites
Anteisotridecanoyl-CoA; Coenzyme A; DG(22:0/a-13:0/0:0); Dihydroxyacetone phosphate; Docosanoyl-CoA; Glycerol 3-phosphate; Hydrogen Ion; Lauroyl-CoA; LysoPA(22:0/0:0); NAD; NADH; PA(22:0/a-13:0); Phosphate; TG(22:0/a-13:0/12:0); Water